One subsystem of Medicago_truncatula_SEED_model (dengxiao01/model_contorl), a genome-scale metabolic model of Medicago truncatula: 3 reactions and 2 genes.
The model file names no subsystems; reactions are grouped by the subsystem or pathway that their identifiers have in BiGG, VMH, KEGG or MetaCyc, so a group may be only a fragment of its pathway.

- Isopentenyldiphosphate + Geranylgeranyl diphosphate -> PPi + H+ + pendp in the stroma_0. geranylgeranyl diphosphate isopentenyl diphosphate transtransferase d0 (EC 2.5.1.81), encoded by Medtr4g095055.2 or Medtr2g072470.1.
- Isopentenyldiphosphate + Geranylgeranyl diphosphate -> PPi + H+ + pendp in the mitochondria_0. geranylgeranyl diphosphate isopentenyl diphosphate transtransferase m0 (EC 2.5.1.81), encoded by Medtr4g095055.2 or Medtr2g072470.1.
- Isopentenyldiphosphate + Geranylgeranyl diphosphate -> PPi + H+ + pendp in the endoplasmic_Reticulum_0. geranylgeranyl diphosphate isopentenyl diphosphate transtransferase r0 (EC 2.5.1.81), encoded by Medtr4g095055.2 or Medtr2g072470.1.

Genes: Medtr4g095055.2, Medtr2g072470.1

Subsystem: ophiobolin F biosynthesis